Arginine and proline metabolism in Synechococcus sp. (strain JA-2-3B'a(2-13))
Subsystem of Path2Models BMID000000140424, a genome-scale metabolic model of Synechococcus sp. (strain JA-2-3B'a(2-13)). It holds 41 reactions and 30 genes.
The model assigns no subsystems; reactions are grouped by the KEGG pathway of their KEGG reaction, so a group may be only a fragment of its pathway. Arrows are two-way because the pipeline did not curate directions.

reaction | equation | compartment | EC | gene rule | PMID
2-(Nomega-L-arginino)succinate arginine-lyase (fumarate-forming) | L-argininium(1+) + fumarate(2-) <-> (N(omega)-L-arginino)succinate(1-) | intracellular | 4.3.2.1 | CYB_2070 | -
L-Citrulline:L-aspartate ligase (AMP-forming) | H(+) + diphosphate(3-) + AMP + (N(omega)-L-arginino)succinate(1-) <-> L-citrulline zwitterion + ATP + L-aspartate(1-) | intracellular | 6.3.4.5 | CYB_1752 | -
Carbamoyl-phosphate:L-ornithine carbamoyltransferase | H(+) + L-citrulline zwitterion + phosphate <-> L-ornithinium(1+) + carbamoyl phosphate(2-) | intracellular | 2.1.3.3 | CYB_0821 | -
N2-Acetyl-L-ornithine:L-glutamate N-acetyltransferase | L-ornithinium(1+) + N-acetyl-L-glutamate(2-) <-> N(2)-acetyl-L-ornithine zwitterion + L-glutamate | intracellular | 2.3.1.35 | CYB_2548 | -
N2-Acetyl-L-ornithine:2-oxoglutarate aminotransferase | 2-oxoglutarate + N(2)-acetyl-L-ornithine zwitterion <-> 2-acetamido-5-oxopentanoate + L-glutamate | intracellular | 2.6.1.11 | CYB_1419 | -
N-acetyl-L-glutamate-5-semialdehyde:NADP+ 5-oxidoreductase (phosphrylating) | H(+) + N-acetyl-L-gamma-glutamyl phosphate(3-) + NADPH <-> 2-acetamido-5-oxopentanoate + NADP(+) + phosphate | intracellular | 1.2.1.38 | CYB_0289 | -
(S)-1-pyrroline-5-carboxylate:NADP+ oxidoreductase | 2 H2O + (S)-1-pyrroline-5-carboxylate + NADP(+) <-> H(+) + NADPH + L-glutamate | intracellular | 1.5.1.12 | CYB_0516 | -
L-Glutamate:ammonia ligase (ADP-forming) | H(+) + L-glutamine zwitterion + ADP + phosphate <-> NH4(+) + ATP + L-glutamate | intracellular | 6.3.1.2 | CYB_1005 or CYB_2804 | -
(S)-1-pyrroline-5-carboxylate:NAD+ oxidoreductase | 2 H2O + (S)-1-pyrroline-5-carboxylate + NAD(+) <-> H(+) + NADH(2-) + L-glutamate | intracellular | 1.5.1.-, 1.5.1.12 | CYB_0516 | -
acetyl-CoA:L-glutamate N-acetyltransferase | H(+) + CoA + N-acetyl-L-glutamate(2-) <-> acetyl-CoA(4-) + L-glutamate | intracellular | 2.1.4.1, 2.3.1.1 | CYB_2548 | -
L-erythro-4-hydroxyglutamate:2-oxoglutarate aminotransferase | 2-oxoglutarate + 4-hydroxy-L-glutamate(1-) <-> L-glutamate + D-4-hydroxy-2-oxoglutarate | intracellular | 2.6.1.1, 2.6.1.23 | CYB_1878 | -
D-4-Hydroxy-2-oxoglutarate glyoxylate-lyase | pyruvate + glyoxylate <-> D-4-hydroxy-2-oxoglutarate | intracellular | 4.1.1.3, 4.1.2.14, 4.1.3.16 | CYB_1899 | -
D-Aspartate:2-oxoglutarate aminotransferase | 4-hydroxy-L-glutamate(1-) + oxaloacetate <-> D-4-hydroxy-2-oxoglutarate + D-aspartate(1-) | intracellular | 2.6.1.21 | CYB_1878 | -
L-Glutamate 5-semialdehyde:NAD+ oxidoreductase | H2O + L-glutamic 5-semialdehyde zwitterion + NAD(+) <-> 2 H(+) + NADH(2-) + L-glutamate | intracellular | 1.5.1.12 | CYB_0516 | -
ATP:L-glutamate 5-phosphotransferase | ATP + L-glutamate <-> L-gamma-glutamyl phosphate(2-) + ADP | intracellular | 2.7.2.11 | CYB_0519 | -
L-glutamate-5-semialdehyde:NADP+ 5-oxidoreductase (phosphorylating) | H(+) + L-gamma-glutamyl phosphate(2-) + NADPH <-> L-glutamic 5-semialdehyde zwitterion + NADP(+) + phosphate | intracellular | 1.2.1.41 | CYB_0553 or CYB_0823 | -
L-Proline:NADP+ 5-oxidoreductase | 2 H(+) + (S)-1-pyrroline-5-carboxylate + NADPH <-> L-proline + NADP(+) | intracellular | 1.5.1.2 | CYB_1749 or CYB_0516 | -
trans-4-Hydroxy-L-proline:NADP+ 5-oxidoreductase | H(+) + H(+) + NADPH + 1-pyrroline-3-hydroxy-5-carboxylate <-> NADP(+) + trans-4-hydroxy-L-proline zwitterion | intracellular | 1.5.1.12, 1.5.1.2 | CYB_1749 | -
trans-4-Hydroxy-L-proline:NAD+ 5-oxidoreductase | H(+) + H(+) + NADH(2-) + 1-pyrroline-3-hydroxy-5-carboxylate <-> NAD(+) + trans-4-hydroxy-L-proline zwitterion | intracellular | 1.5.1.12, 1.5.1.2 | CYB_1749 | -
trans-4-Hydroxy-L-proline:(acceptor) oxidoreductase | H(+) + FADH2 + 1-pyrroline-3-hydroxy-5-carboxylate <-> trans-4-hydroxy-L-proline zwitterion + FAD | intracellular | 1.5.-.-, 1.5.1.12, 1.5.99.8 | CYB_1749 | -
L-Proline:NAD+ 5-oxidoreductase | H(+) + H(+) + NADH(2-) + (S)-1-pyrroline-5-carboxylate <-> L-proline + NAD(+) | intracellular | 1.5.1.2, 1.5.99.8 | CYB_1749 or CYB_0516 | -
L-1-Pyrroline-3-hydroxy-5-carboxylate:NAD+ oxidoreductase | 2 H2O + NAD(+) + 1-pyrroline-3-hydroxy-5-carboxylate <-> H(+) + NADH(2-) + 4-hydroxy-L-glutamate(1-) | intracellular | 1.5.1.-, 1.5.1.12 | CYB_0516 | -
L-1-Pyrroline-3-hydroxy-5-carboxylate:NADP+ oxidoreductase | 2 H2O + NADP(+) + 1-pyrroline-3-hydroxy-5-carboxylate <-> H(+) + 4-hydroxy-L-glutamate(1-) + NADPH | intracellular | 1.5.1.12 | CYB_0516 | -
L-erythro-4-Hydroxyglutamate:NAD+ oxidoreductase | H2O + L-4-hydroxyglutamate semialdehyde + NAD(+) <-> 2 H(+) + NADH(2-) + 4-hydroxy-L-glutamate(1-) | intracellular | 1.5.1.12, 1.5.99.8 | CYB_0516 | -
L-glutamate:NAD+ oxidoreductase (deaminating) | H2O + NAD(+) + L-glutamate <-> H(+) + NADH(2-) + NH4(+) + 2-oxoglutarate | intracellular | 1.4.1.2, 1.4.1.3, 1.4.1.4 | CYB_1878 | -
L-Glutamate:NADP+ oxidoreductase (deaminating) | H2O + NADP(+) + L-glutamate <-> H(+) + NH4(+) + 2-oxoglutarate + NADPH | intracellular | 1.4.1.13, 1.4.1.2, 1.4.1.3, 1.4.1.4 | CYB_1878 | -
Urea amidohydrolase | 2 H(+) + urea + H2O <-> CO(2) + 2 NH4(+) | intracellular | 3.5.1.5 | CYB_0023 or CYB_2370 | -
S-adenosyl-L-methionine carboxy-lyase [(5-deoxy-5-adenosyl)(3-aminopropyl)methylsulfonium-forming] | H(+) + S-adenosyl-L-methionine <-> CO(2) + S-adenosylmethioninaminium | intracellular | 4.1.1.50 | CYB_0057 | -
S-adenosylmethioninamine:putrescine 3-aminopropyltransferase | H(+) + spermidine(3+) + 5'-S-methyl-5'-thioadenosine <-> putrescine + S-adenosylmethioninaminium | intracellular | 2.5.1.16 | CYB_0058 | -
S-adenosylmethioninamine:spermidine 3-aminopropyltransferase | H(+) + 5'-S-methyl-5'-thioadenosine + spermine(4+) <-> spermidine(3+) + S-adenosylmethioninaminium | intracellular | 2.5.1.16, 2.5.1.22 | CYB_0058 | -
Agmatine amidinohydrolase | H2O + agmatinium(2+) <-> urea + putrescine | intracellular | 3.5.3.11 | CYB_1744 or CYB_2252 | -
L-arginine carboxy-lyase (agmatine-forming) | H(+) + L-argininium(1+) <-> CO(2) + agmatinium(2+) | intracellular | 4.1.1.19 | CYB_2779 | -
4-Guanidinobutanamide amidohydrolase | H2O + 4-guanidiniumylbutanamide(1+) <-> 4-guanidinobutanoic acid zwitterion + NH4(+) | intracellular | 3.5.1.4 | CYB_2659 | -
Creatinine iminohydrolase | H(+) + creatinine + H2O <-> NH4(+) + N-methylhydantoin | intracellular | 3.5.4.1, 3.5.4.21 | CYB_0393 or CYB_1063 | -
N-Methylimidazolidine-2,4-dione amidohydrolase (ATP-hydrolysing) | 2 H(+) + N-carbamoylsarcosinate + ADP + phosphate <-> N-methylhydantoin + 2 H2O + ATP | intracellular | 3.5.2.14 | CYB_0961 or CYB_2234 | -
L-Glutamine amidohydrolase | H2O + L-glutamine zwitterion <-> NH4(+) + L-glutamate | intracellular | 1.4.1.13, 1.4.7.1, 3.5.1.2, 3.5.1.38, 4.3.3.6, 6.3.5.4, 6.3.5.5 | CYB_1005 or CYB_2804 | -
L-proline:(acceptor) oxidoreductase | H(+) + AH2 + (S)-1-pyrroline-5-carboxylate <-> L-proline + an oxidized electron acceptor | intracellular | 1.5.99.8 | CYB_0516 or CYB_1749 | -
R00135 | H2O + a peptide <-> L-proline + a peptide | intracellular | 3.4.11.5 | CYB_0956 | -
N2-Acetyl-L-ornithine amidohydrolase | H2O + N(2)-acetyl-L-ornithine zwitterion <-> L-ornithinium(1+) + acetate | intracellular | 3.5.1.14, 3.5.1.16 | CYB_2548 | -
ATP:N-acetyl-L-glutamate 5-phosphotransferase | ATP + N-acetyl-L-glutamate(2-) <-> N-acetyl-L-gamma-glutamyl phosphate(3-) + ADP | intracellular | 2.7.2.8 | CYB_1687 | -
Creatinine amidohydrolase | creatinine + H2O <-> creatine zwitterion | intracellular | 3.5.2.10 | CYB_1420 | -